One subsystem of GCF_009874145.1 (pascalaldo/bigg_models_data), a genome-scale metabolic model of an organism or community that the file does not name: 8 reactions and 10 genes.
The model file names no subsystems; reactions are grouped by the subsystem or pathway that their identifiers have in BiGG, VMH, KEGG or MetaCyc, so a group may be only a fragment of its pathway.

1. 6PHBG_2
   Cellobiose 6 phosphate C12H21O14P + H2O => D-Glucose 6-phosphate + D-Glucose + 2 H+  (cytosol)
   Genes: CLOINNGCF_009874145_11115 or CLOINNGCF_009874145_18335 or CLOINNGCF_009874145_19605 or CLOINNGCF_009874145_21605

2. Beta-fructofuranosidase
   H2O + Alpha,alpha'-Trehalose 6-phosphate <=> D-Fructose + D-Glucose 6-phosphate  (cytosol)
   Genes: CLOINNGCF_009874145_06085

3. Maltose 6  phosphate glucosidase, EC 3.2.1.122
   H2O + Maltose 6'-phosphate <=> D-Glucose 6-phosphate + D-Glucose  (cytosol)
   Genes: CLOINNGCF_009874145_06085 or CLOINNGCF_009874145_18335

4. Beta-glucosidase, EC 3.2.1.21, 3.2.1.74
   Cellobiose + H2O <=> 2 D-Glucose  (cytosol)
   Genes: CLOINNGCF_009874145_01250

5. Beta-glucoside kinase
   ATP + Cellobiose + H2O => ADP + D-Glucose 6-phosphate + D-Glucose + H+  (cytosol)
   Genes: CLOINNGCF_009874145_18625

6. Alpha glucosidase, EC 3.2.1.20
   H2O + Maltose => 2 D-Glucose  (cytosol)
   Genes: CLOINNGCF_009874145_20990

7. MNXR86162
   Maltose + Phosphate => H2O + Maltose 6'-phosphate  (cytosol)
   Genes: CLOINNGCF_009874145_20995

8. PGMT_2
   Beta D Glucose 1 phosphate => D-Glucose 6-phosphate  (cytosol)
   Genes: CLOINNGCF_009874145_17015

Subsystem: Starch and sucrose metabolism